One subsystem of blankName (saracardoso/Metabolic_Models), a genome-scale metabolic model of Homo sapiens: 4034 reactions and 586 genes (part 11 of 20).

reaction | equation | compartment | EC | gene rule | PMID
MAR04979 | thymine [cytosol] -> thymine [mitochondria] | several | - | - | 12838422, 168203, 3728675, 8438778, 12006583, 14747464, 16595656, 17187757, 17279066, 6778226, 7479738, 7419607, 1260500 Closed in the default model.
MAR04998 | dGMP [mitochondria] -> dGMP [cytosol] | several | - | - | -
MAR05014 | dihydrothymine [mitochondria] -> dihydrothymine [cytosol] | several | - | - | 1260500 Closed in the default model.
Transport of 5, 6-Dihydrothymine, Sodium Symport | dihydrothymine [cytosol] + Na+ [cytosol] -> Na+ [extracellular] + dihydrothymine [extracellular] | several | 3.1.1.4 | - | - Closed in the default model.
Transport of 5, 6-Dihydrothymine, Diffusion | dihydrothymine [cytosol] -> dihydrothymine [extracellular] | several | 3.1.1.4 | - | - Closed in the default model.
MAR05022 | NH4+ [cytosol] -> NH4+ [mitochondria] | several | - | RHAG or RHBG or RHCG | - Closed in the default model.
MAR05036 | guanosine [mitochondria] -> guanosine [cytosol] | several | - | SLC29A1 | 12838422, 12006583, 14747464, 16595656, 17187757, 17279066, 7479738
MAR05037 | guanosine [cytosol] <-> guanosine [extracellular] | several | - | SLC29A1 or SLC29A2 | 12838422, 12006583, 14747464, 16595656, 17187757, 17279066, 7479738
MAR05129 | guanosine [extracellular] + Na+ [extracellular] -> guanosine [cytosol] + Na+ [cytosol] | several | - | SLC28A2 or SLC28A3 | 12856181, 10772724 Closed in the default model.
MAR07729 | guanosine [cytosol] <-> guanosine [lysosome] | several | - | SLC29A3 | -
MAR06360 | guanosine [extracellular] + 2 Na+ [extracellular] -> guanosine [cytosol] + 2 Na+ [cytosol] | several | - | SLC28A3 | 12856181 Closed in the default model.
Guanosine Transport in via Proton Symport Reversible | guanosine [extracellular] + H+ [extracellular] -> guanosine [cytosol] + H+ [cytosol] | several | - | SLC28A3 | - Closed in the default model.
MAR05043 | Pi [cytosol] + H+ [inner mitochondria] -> H+ [mitochondria] + Pi [mitochondria] | several | - | SLC25A3 | 14598172, 18406340, 2670944, 8132483
MAR05222 | mitoApo-[ACP] [cytosol] -> mitoApo-[ACP] [mitochondria] | several | - | - | - Closed in the default model.
MAR05225 | STAR [mitochondria] -> STAR [cytosol] | several | - | - | - Closed in the default model.
MAR05224 | STAR [cytosol] -> STAR [lysosome] | several | - | - | - Closed in the default model.
MAR05304 | dTMP [cytosol] -> dTMP [mitochondria] | several | - | - | 17124168 Closed in the default model.
MAR05361 | propanoyl-CoA [cytosol] <-> propanoyl-CoA [mitochondria] | several | - | - | -
MAR06328 | ADP [cytosol] + ATP [mitochondria] <-> ADP [mitochondria] + ATP [cytosol] | several | - | SLC25A5 or SLC25A4 or SLC25A6 | 1459, 18406340, 8132483, 14598172
MAR06338 | ATP [mitochondria] + dATP [cytosol] -> ATP [cytosol] + dATP [mitochondria] | several | - | SLC25A19 | 14598172 Closed in the default model.
MAR06339 | ATP [mitochondria] + dGTP [cytosol] -> ATP [cytosol] + dGTP [mitochondria] | several | - | SLC25A19 | 14598172 Closed in the default model.
MAR06340 | ATP [mitochondria] + dUTP [cytosol] -> ATP [cytosol] + dUTP [mitochondria] | several | - | SLC25A19 | 14598172 Closed in the default model.
MAR06341 | ADP [mitochondria] + dATP [cytosol] -> ADP [cytosol] + dATP [mitochondria] | several | - | SLC25A19 | 14598172 Closed in the default model.
MAR06342 | ADP [mitochondria] + dGTP [cytosol] -> ADP [cytosol] + dGTP [mitochondria] | several | - | SLC25A19 | 14598172 Closed in the default model.
MAR06343 | ADP [mitochondria] + dUTP [cytosol] -> ADP [cytosol] + dUTP [mitochondria] | several | - | SLC25A19 | 14598172 Closed in the default model.
MAR06438 | 3-carboxy-alpha-chromanol [cytosol] <-> 3-carboxy-alpha-chromanol [mitochondria] | several | - | - | -
MAR06454 | gamma-carboxyethyl-hydroxychroman [mitochondria] -> gamma-carboxyethyl-hydroxychroman [cytosol] | several | - | - | -
MAR06469 | 13-carboxy-gamma-tocopherol [cytosol] -> 13-carboxy-gamma-tocopherol [mitochondria] | several | - | - | -
MAR06513 | FAD [mitochondria] + FADH2 [cytosol] -> FAD [cytosol] + FADH2 [mitochondria] | several | - | - | - Closed in the default model.
MAR06517 | hydrogen-cyanide [cytosol] -> hydrogen-cyanide [mitochondria] | several | - | - | - Closed in the default model.
MAR06890 | 4-hydroxybenzoate [cytosol] <-> 4-hydroxybenzoate [mitochondria] | several | - | - | -
MAR06902 | all-trans-decaprenyl-diphosphate [cytosol] <-> all-trans-decaprenyl-diphosphate [mitochondria] | several | - | - | -
MAR07638 | H+ [cytosol] -> H+ [mitochondria] | several | - | SLC25A14 or UCP1 or SLC25A27 or UCP3 or UCP2 | - Closed in the default model.
MAR07708 | glyoxalate [cytosol] -> glyoxalate [mitochondria] | several | - | - | - Closed in the default model.
MAR07757 | succinyl-CoA [cytosol] + H+ [inner mitochondria] -> H+ [mitochondria] + succinyl-CoA [mitochondria] | several | - | DBI | -
MAR07769 | SAH [cytosol] + SAM [mitochondria] <-> SAH [mitochondria] + SAM [cytosol] | several | - | SLC25A26 | 14674884
MAR07833 | ATP [mitochondria] + dTTP [cytosol] -> ATP [cytosol] + dTTP [mitochondria] | several | - | SLC25A19 | - Closed in the default model.
MAR07834 | ADP [mitochondria] + dTTP [cytosol] -> ADP [cytosol] + dTTP [mitochondria] | several | - | SLC25A19 | - Closed in the default model.
MAR07845 | ADP [mitochondria] + dCTP [cytosol] -> ADP [cytosol] + dCTP [mitochondria] | several | - | SLC25A19 | - Closed in the default model.
MAR07846 | ATP [mitochondria] + dCTP [cytosol] -> ATP [cytosol] + dCTP [mitochondria] | several | - | SLC25A19 | - Closed in the default model.
MAR07914 | 10-formyl-THF-glu(5) [mitochondria] -> 10-formyl-THF-glu(5) [cytosol] | several | - | - | - Closed in the default model.
MAR07915 | 10-formyl-THF-glu(5) [cytosol] -> 10-formyl-THF-glu(5) [lysosome] | several | - | - | - Closed in the default model.
MAR07917 | 10-formyl-THF-glu(6) [mitochondria] -> 10-formyl-THF-glu(6) [cytosol] | several | - | - | - Closed in the default model.
MAR07918 | 10-formyl-THF-glu(6) [cytosol] -> 10-formyl-THF-glu(6) [lysosome] | several | - | - | - Closed in the default model.
MAR07923 | 10-formyl-THF-glu(7) [mitochondria] -> 10-formyl-THF-glu(7) [cytosol] | several | - | - | -
MAR07924 | 10-formyl-THF-glu(7) [cytosol] -> 10-formyl-THF-glu(7) [lysosome] | several | - | - | -
MAR07995 | vitamin D2 [cytosol] <-> vitamin D2 [mitochondria] | several | - | - | -
MAR07998 | 25-hydroxyvitamin D2 [cytosol] <-> 25-hydroxyvitamin D2 [mitochondria] | several | - | - | -
MAR08000 | (24R)-24,25-dihydroxycalciol [mitochondria] -> (24R)-24,25-dihydroxycalciol [cytosol] | several | - | - | - Closed in the default model.
MAR08007 | (24R)-24,25-dihydroxycalciol [cytosol] -> (24R)-24,25-dihydroxycalciol [extracellular] | several | - | - | - Closed in the default model.
MAR08001 | 24R,25-dihyoxyvitamin D2 [mitochondria] -> 24R,25-dihyoxyvitamin D2 [cytosol] | several | - | - | -
MAR08002 | 24R,25-dihyoxyvitamin D2 [cytosol] -> 24R,25-dihyoxyvitamin D2 [extracellular] | several | - | - | -
MAR08009 | calcidiol [cytosol] <-> calcidiol [mitochondria] | several | - | - | -
MAR08089 | L-3-amino-isobutanoate [mitochondria] -> L-3-amino-isobutanoate [cytosol] | several | - | ABAT | -
MAR08090 | L-3-amino-isobutanoate [cytosol] -> L-3-amino-isobutanoate [extracellular] | several | - | - | - Closed in the default model.
3-Amino-Isobutyrate Transport, Sodium Symport | L-3-amino-isobutanoate [extracellular] + 2 Na+ [extracellular] <-> L-3-amino-isobutanoate [cytosol] + 2 Na+ [cytosol] | several | - | - | 21501141, 15058382, 18195088
3-Amino-Isobutyrate Transport, Proton Symport | H+ [extracellular] + L-3-amino-isobutanoate [extracellular] -> H+ [cytosol] + L-3-amino-isobutanoate [cytosol] | several | - | - | 21501141, 15058382, 18195088 Closed in the default model.
MAR08120 | pentaglutamyl-folate(THF) [mitochondria] -> pentaglutamyl-folate(THF) [cytosol] | several | - | - | - Closed in the default model.
MAR08119 | pentaglutamyl-folate(THF) [cytosol] -> pentaglutamyl-folate(THF) [lysosome] | several | - | - | - Closed in the default model.
MAR08122 | hexaglutamyl-folate(DHF) [mitochondria] -> hexaglutamyl-folate(DHF) [cytosol] | several | - | - | - Closed in the default model.
MAR08121 | hexaglutamyl-folate(DHF) [cytosol] -> hexaglutamyl-folate(DHF) [lysosome] | several | - | - | - Closed in the default model.
MAR08124 | hexaglutamyl-folate(THF) [mitochondria] -> hexaglutamyl-folate(THF) [cytosol] | several | - | - | - Closed in the default model.
MAR08123 | hexaglutamyl-folate(THF) [cytosol] -> hexaglutamyl-folate(THF) [lysosome] | several | - | - | - Closed in the default model.
MAR08126 | heptaglutamyl-folate(DHF) [mitochondria] -> heptaglutamyl-folate(DHF) [cytosol] | several | - | - | -
MAR08125 | heptaglutamyl-folate(DHF) [cytosol] -> heptaglutamyl-folate(DHF) [lysosome] | several | - | - | -
MAR08128 | heptaglutamyl-folate(THF) [mitochondria] -> heptaglutamyl-folate(THF) [cytosol] | several | - | - | -
MAR08127 | heptaglutamyl-folate(THF) [cytosol] -> heptaglutamyl-folate(THF) [lysosome] | several | - | - | -
MAR08356 | acetaldehyde [cytosol] -> acetaldehyde [mitochondria] | several | - | - | - Closed in the default model.
MAR08411 | O2- [cytosol] <-> O2- [mitochondria] | several | - | - | -
MAR08505 | lactaldehyde [cytosol] -> lactaldehyde [mitochondria] | several | - | - | - Closed in the default model.
MAR08510 | (R)-S-lactoylglutathione [cytosol] <-> (R)-S-lactoylglutathione [mitochondria] | several | - | - | -
MAR08562 | indole-3-acetaldehyde [cytosol] -> indole-3-acetaldehyde [mitochondria] | several | - | - | - Closed in the default model.
MAR08614 | cob(II)alamin [cytosol] -> cob(II)alamin [mitochondria] | several | - | MMAA | -
MAR08627 | N-acetyl-L-aspartate [mitochondria] -> N-acetyl-L-aspartate [cytosol] | several | - | - | - Closed in the default model.
Transport of N-Acetyl-L-Aspartate | 3 Na+ [cytosol] + N-acetyl-L-aspartate [cytosol] -> 3 Na+ [extracellular] + N-acetyl-L-aspartate [extracellular] | several | - | - | 15836629 Closed in the default model.
MAR08680 | corticosterone [cytosol] -> corticosterone [mitochondria] | several | - | - | - Closed in the default model.
MAR08776 | hydroxypyruvate [cytosol] -> hydroxypyruvate [mitochondria] | several | - | - | - Closed in the default model.
MAR08848 | thiocyanate [mitochondria] -> thiocyanate [cytosol] | several | - | - | - Closed in the default model.
MAR06514 | thiocyanate [cytosol] <-> thiocyanate [extracellular] | several | - | - | -
MAR09174 | itaconate [cytosol] -> itaconate [mitochondria] | several | - | - | - Closed in the default model.
MAR09194 | agmatine [cytosol] -> agmatine [mitochondria] | several | - | - | - Closed in the default model.
MAR09675 | glycolate [mitochondria] <-> glycolate [cytosol] | several | - | - | -
MAR07705 | glycolate [cytosol] -> glycolate [peroxisome] | several | - | - | - Closed in the default model.
Diffusion of Glycolate | glycolate [cytosol] <-> glycolate [extracellular] | several | - | - | -
MAR09676 | indoleacetate [mitochondria] -> indoleacetate [cytosol] | several | - | - | - Closed in the default model.
Transport of Indole-3-Acetate | indoleacetate [cytosol] <-> indoleacetate [extracellular] | several | - | - | -
MAR09677 | L-1-pyrroline-3-hydroxy-5-carboxylate [mitochondria] -> L-1-pyrroline-3-hydroxy-5-carboxylate [cytosol] | several | - | - | - Closed in the default model.
MAR01135 | 20-COOH-LTB4 [cytosol] -> 20-COOH-LTB4 [peroxisome] | several | - | - | - Closed in the default model.
MAR01144 | 5-oxo-6-trans-LTB4 [cytosol] <-> 5-oxo-6-trans-LTB4 [peroxisome] | several | - | - | -
MAR01172 | 3-oxo-10(R)-hydroxy-octadeca-(6E,8E,12Z)-trienoate [cytosol] <-> 3-oxo-10(R)-hydroxy-octadeca-(6E,8E,12Z)-trienoate [peroxisome] | several | - | - | -
MAR01188 | 5-oxo-(6E)-12-epi-LTB4 [cytosol] <-> 5-oxo-(6E)-12-epi-LTB4 [peroxisome] | several | - | - | -
MAR01214 | 3-oxo-10(S)-hydroxy-octadeca-(6E,8E,12Z)-trienoate [cytosol] <-> 3-oxo-10(S)-hydroxy-octadeca-(6E,8E,12Z)-trienoate [peroxisome] | several | - | - | -
MAR01242 | 20-COOH-10,11-dihydro-LTB4 [cytosol] <-> 20-COOH-10,11-dihydro-LTB4 [peroxisome] | several | - | - | -
MAR01268 | 10,11-dihydro-LTB4-CoA [cytosol] -> 10,11-dihydro-LTB4-CoA [peroxisome] | several | - | - | - Closed in the default model.
MAR01283 | 10,11-dihydro-12-epi-LTB4 [cytosol] <-> 10,11-dihydro-12-epi-LTB4 [peroxisome] | several | - | - | -
MAR01443 | (R)-mevalonate [cytosol] <-> (R)-mevalonate [peroxisome] | several | - | SLC16A1 | 17180682
MAR02067 | estrone-2,3-quinone [cytosol] <-> estrone-2,3-quinone [peroxisome] | several | - | - | -
MAR02082 | estrone-3,4-quinone [cytosol] <-> estrone-3,4-quinone [peroxisome] | several | - | - | -
MAR02093 | 17beta-estradiol-3,4-quinone [cytosol] <-> 17beta-estradiol-3,4-quinone [peroxisome] | several | - | - | -
MAR02104 | 17beta-estradiol-2,3-quinone [cytosol] <-> 17beta-estradiol-2,3-quinone [peroxisome] | several | - | - | -
MAR02407 | (6Z,9Z,12Z,15Z,18Z)-tetracosapentaenoyl-CoA [cytosol] <-> (6Z,9Z,12Z,15Z,18Z)-tetracosapentaenoyl-CoA [peroxisome] | several | - | ABCD1 | -
MAR02509 | (6Z,9Z,12Z,15Z,18Z,21Z)-tetracosahexaenoyl-CoA [cytosol] <-> (6Z,9Z,12Z,15Z,18Z,21Z)-tetracosahexaenoyl-CoA [peroxisome] | several | - | ABCD1 | -
MAR02547 | 5-oxo-EPE [cytosol] <-> 5-oxo-EPE [peroxisome] | several | - | - | -
MAR03008 | ATP [cytosol] + H2O [cytosol] + propanoyl-CoA [cytosol] -> ADP [cytosol] + H+ [cytosol] + Pi [cytosol] + propanoyl-CoA [peroxisome] | several | - | IDH3G or PDZD4 or ABCD1 or SLC6A8 or PNCK or DUSP9 or SSR4 or SRPK3 or BCAP31 or PLXNB3 or L1CAM | 18619829 Closed in the default model.
MAR03017 | (13Z)-eicosenoyl-CoA [cytosol] + ATP [cytosol] + H2O [cytosol] -> (13Z)-eicosenoyl-CoA [peroxisome] + ADP [cytosol] + H+ [cytosol] + Pi [cytosol] | several | - | IDH3G or PDZD4 or ABCD1 or SLC6A8 or PNCK or DUSP9 or SSR4 or SRPK3 or BCAP31 or PLXNB3 or L1CAM | 18619829
MAR03018 | tricosanoyl-CoA [cytosol] -> tricosanoyl-CoA [peroxisome] | several | - | ABCD1 | - Closed in the default model.
MAR03020 | (15Z)-tetracosenoyl-CoA [cytosol] -> (15Z)-tetracosenoyl-CoA [peroxisome] | several | - | ABCD1 | -
MAR03021 | 12,15,18,21-tetracosatetraenoyl-CoA [cytosol] -> 12,15,18,21-tetracosatetraenoyl-CoA [peroxisome] | several | - | ABCD1 | - Closed in the default model.
MAR03022 | hexacosanoyl-CoA [cytosol] <-> hexacosanoyl-CoA [peroxisome] | several | - | ABCD1 | 18757502
MAR03023 | hexacosenoyl-CoA [cytosol] -> hexacosenoyl-CoA [peroxisome] | several | - | ABCD1 | -
MAR03024 | (9Z,12Z,15Z,18Z,21Z)-tetracosapentaenoyl-CoA [cytosol] <-> (9Z,12Z,15Z,18Z,21Z)-tetracosapentaenoyl-CoA [peroxisome] | several | - | ABCD1 | -
MAR03025 | (9Z,12Z,15Z,18Z)-tetracosatetraenoyl-CoA [cytosol] <-> (9Z,12Z,15Z,18Z)-tetracosatetraenoyl-CoA [peroxisome] | several | - | ABCD1 | -
MAR03473 | AMP [peroxisome] + ATP [cytosol] -> AMP [cytosol] + ATP [peroxisome] | several | - | SLC25A17 | 16756494, 9874197, 12445829, 14598172, 18406340, 9759482
MAR03947 | H2O2 [cytosol] -> H2O2 [peroxisome] | several | - | - | - Closed in the default model.
MAR03948 | isopentenyl-pPP [cytosol] <-> isopentenyl-pPP [peroxisome] | several | - | - | -
MAR04469 | hydroxypyruvate [cytosol] -> hydroxypyruvate [peroxisome] | several | - | - | - Closed in the default model.
MAR04890 | H2O [cytosol] -> H2O [peroxisome] | several | - | - | 3888072, 4684694 Closed in the default model.
MAR04900 | O2 [cytosol] <-> O2 [peroxisome] | several | - | - | -
MAR04908 | ADP [cytosol] + ATP [peroxisome] <-> ADP [peroxisome] + ATP [cytosol] | several | - | NME1-NME2 or NME3 or NME4 or NME5 or NME7 or AK9 or NME6 or NME1 or NME2 | 1459, 18406340, 8132483, 14598172
MAR04915 | CoA [cytosol] -> CoA [peroxisome] | several | - | - | 14598172 Closed in the default model.
MAR04924 | CO2 [cytosol] <-> CO2 [peroxisome] | several | - | - | 3888072, 911815
MAR04945 | formyl-CoA [cytosol] <-> formyl-CoA [peroxisome] | several | - | - | 11300510, 16171773, 18288723, 3768436, 911815
MAR05344 | H+ [cytosol] + Pi [cytosol] -> H+ [peroxisome] + Pi [peroxisome] | several | - | - | 8691743 Closed in the default model.
MAR05346 | PPi [cytosol] <-> PPi [peroxisome] | several | - | - | 3031070, 6253473
MAR05362 | propanoyl-CoA [cytosol] -> propanoyl-CoA [peroxisome] | several | - | - | - Closed in the default model.
MAR05453 | Na+ [cytosol] -> Na+ [peroxisome] | several | - | - | - Closed in the default model.
MAR07590 | acylglycerone-phosphate [cytosol] <-> acylglycerone-phosphate [peroxisome] | several | - | - | -
MAR07596 | alkyl-glycerone-3-phosphate [cytosol] <-> alkyl-glycerone-3-phosphate [peroxisome] | several | - | - | -
MAR07707 | glyoxalate [cytosol] -> glyoxalate [peroxisome] | several | - | - | - Closed in the default model.
MAR07771 | NAD+ [peroxisome] -> NAD+ [cytosol] | several | - | - | - Closed in the default model.
MAR07775 | NADH [cytosol] -> NADH [peroxisome] | several | - | - | - Closed in the default model.
MAR07777 | NADP+ [peroxisome] -> NADP+ [cytosol] | several | - | - | -
MAR07779 | NADPH [cytosol] -> NADPH [peroxisome] | several | - | - | -
MAR07782 | ADP [cytosol] -> ADP [peroxisome] | several | - | - | - Closed in the default model.
MAR07783 | AMP [cytosol] -> AMP [peroxisome] | several | - | - | - Closed in the default model.
MAR07785 | ATP [cytosol] -> ATP [peroxisome] | several | - | - | - Closed in the default model.
MAR07788 | FADH2 [cytosol] -> FADH2 [peroxisome] | several | - | - | - Closed in the default model.
MAR07790 | FAD [cytosol] -> FAD [peroxisome] | several | - | - | - Closed in the default model.
MAR08020 | 1-piperideine-6-carboxylate [cytosol] <-> 1-piperideine-6-carboxylate [peroxisome] | several | - | - | -
MAR08359 | acetaldehyde [cytosol] <-> acetaldehyde [peroxisome] | several | - | - | -
MAR08414 | O2- [cytosol] <-> O2- [peroxisome] | several | - | - | -
MAR08754 | hypoxanthine [cytosol] -> hypoxanthine [peroxisome] | several | - | - | - Closed in the default model.
MAR08756 | ethanol [cytosol] <-> ethanol [peroxisome] | several | - | - | -
MAR08860 | urate [peroxisome] -> urate [cytosol] | several | - | - | - Closed in the default model.
MAR08926 | NH3 [cytosol] <-> NH3 [peroxisome] | several | - | - | -
MAR09181 | D-arginine [cytosol] <-> D-arginine [peroxisome] | several | - | - | -
MAR09679 | acetate [peroxisome] -> acetate [cytosol] | several | - | - | - Closed in the default model.
MAR09680 | OAA [peroxisome] <-> OAA [cytosol] | several | - | - | -
Transport of Oxaloacetate, Proton Symport | H+ [cytosol] + OAA [cytosol] -> H+ [extracellular] + OAA [extracellular] | several | - | - | 10722937 Closed in the default model.
MAR01090 | acetyl-CoA [cytosol] <-> acetyl-CoA [nucleus] | several | - | - | -
MAR01095 | H+ [cytosol] <-> H+ [nucleus] | several | - | - | -
MAR04274 | deamido-NAD [cytosol] <-> deamido-NAD [nucleus] | several | - | - | -
MAR04277 | NH3 [cytosol] <-> NH3 [nucleus] | several | - | - | -
MAR04535 | CMP-N-acetylneuraminate [cytosol] <-> CMP-N-acetylneuraminate [nucleus] | several | - | SLC35A1 | -
MAR04893 | H2O [cytosol] <-> H2O [nucleus] | several | - | - | -
MAR04904 | O2 [cytosol] <-> O2 [nucleus] | several | - | - | -
MAR04916 | CoA [cytosol] <-> CoA [nucleus] | several | - | - | 14598172
MAR05422 | PPi [cytosol] <-> PPi [nucleus] | several | - | - | -
MAR05423 | CTP [cytosol] <-> CTP [nucleus] | several | - | - | -
MAR06617 | thioredoxin [cytosol] <-> thioredoxin [nucleus] | several | - | - | -
MAR06619 | oxidized thioredoxin [cytosol] <-> oxidized thioredoxin [nucleus] | several | - | - | -
MAR07653 | 5-pp-inspP5 [cytosol] -> 5-pp-inspP5 [nucleus] | several | - | - | - Closed in the default model.
MAR07664 | biocytin [cytosol] -> biocytin [nucleus] | several | - | - | - Closed in the default model.
MAR07712 | AMP [cytosol] <-> AMP [nucleus] | several | - | - | -
MAR07763 | H2O2 [cytosol] <-> H2O2 [nucleus] | several | - | - | -
MAR07764 | Pi [cytosol] <-> Pi [nucleus] | several | - | - | -
MAR07765 | SAM [cytosol] <-> SAM [nucleus] | several | - | - | -
MAR07767 | SAH [cytosol] <-> SAH [nucleus] | several | - | - | -
MAR07773 | NAD+ [cytosol] <-> NAD+ [nucleus] | several | - | - | -
MAR07786 | ATP [cytosol] <-> ATP [nucleus] | several | - | - | -
MAR07792 | GTP [cytosol] <-> GTP [nucleus] | several | - | - | -
MAR07795 | ITP [cytosol] <-> ITP [nucleus] | several | - | - | -
MAR07796 | UTP [cytosol] <-> UTP [nucleus] | several | - | (NUP160 and NUP133 and NUP37 and NUP98 and NUP107 and NUP43 and NUP85) or NUP50 or NUP188 or NUP93 or NUP88 or NUP155 or NUP153 or NUP214 or NUP210 or NUP42 or NUP54 or NUP58 or NUP210L or RANBP2 or NUP205 or NUP35 or NUP62CL or NUP62 or LENG9 | -
MAR07855 | dITP [cytosol] <-> dITP [nucleus] | several | - | - | -
MAR07857 | dTTP [cytosol] -> dTTP [nucleus] | several | - | - | - Closed in the default model.
MAR07860 | dCTP [cytosol] <-> dCTP [nucleus] | several | - | - | -
MAR07877 | dIDP [cytosol] <-> dIDP [nucleus] | several | - | - | -
MAR08028 | [protein]-N6,N6,N6-trimethyl-L-lysine [nucleus] -> [protein]-N6,N6,N6-trimethyl-L-lysine [endoplasmic reticulum] | several | - | - | -
MAR08082 | cGMP [cytosol] -> cGMP [nucleus] | several | - | - | - Closed in the default model.
MAR08412 | O2- [cytosol] <-> O2- [nucleus] | several | - | - | -
MAR08639 | DNA [cytosol] <-> DNA [nucleus] | several | - | NUP160 and TPR and NDC1 and NUP133 and NUP37 and SEH1L and NUP50 and AAAS and NUP188 and RAE1 and NUP93 and NUP88 and NUP98 and NUP107 and NUP155 and GLE1 and NUP43 and NUP153 and NUP85 and NUP214 and NUP210 and NUP42 and NUP54 and NUP58 and RANBP2 and AHCTF1 and NUP205 and SEC13 and DDX19B and NUP35 and POM121 and NUP62 | -
MAR08789 | nicotinamide D-ribonucleotide [cytosol] -> nicotinamide D-ribonucleotide [nucleus] | several | - | - | - Closed in the default model.
MAR08837 | phosphatidylinositol-4,5-bisphosphate [cytosol] <-> phosphatidylinositol-4,5-bisphosphate [nucleus] | several | - | - | -
MAR08838 | 1-phosphatidyl-1D-myo-inositol-4-phosphate [cytosol] -> 1-phosphatidyl-1D-myo-inositol-4-phosphate [nucleus] | several | - | - | - Closed in the default model.
MAR08839 | 1D-myo-inositol-1,3,4,5,6-pentakisphosphate [cytosol] <-> 1D-myo-inositol-1,3,4,5,6-pentakisphosphate [nucleus] | several | - | - | -
MAR08840 | 1D-myo-inositol-1,3,4,6-tetrakisphosphate [cytosol] <-> 1D-myo-inositol-1,3,4,6-tetrakisphosphate [nucleus] | several | - | - | -
MAR08841 | 1D-myo-inositol-1,4-bisphosphate [cytosol] <-> 1D-myo-inositol-1,4-bisphosphate [nucleus] | several | - | - | -
MAR08842 | inositol-1-phosphate [cytosol] <-> inositol-1-phosphate [nucleus] | several | - | - | -
MAR08843 | myo-inositol-hexakisphosphate [cytosol] -> myo-inositol-hexakisphosphate [nucleus] | several | - | - | - Closed in the default model.
MAR08844 | 1D-myo-inositol-bisdiphosphate-tetrakisphosphate [cytosol] -> 1D-myo-inositol-bisdiphosphate-tetrakisphosphate [nucleus] | several | - | - | - Closed in the default model.
MAR08845 | triphosphate [cytosol] <-> triphosphate [nucleus] | several | - | - | -
MAR08909 | IDP [cytosol] <-> IDP [nucleus] | several | - | - | -
MAR09673 | tetrahydrobiopterin [nucleus] <-> tetrahydrobiopterin [cytosol] | several | - | - | -
Transport of 5,6,7,8-Tetrahydrobiopterin | tetrahydrobiopterin [cytosol] <-> tetrahydrobiopterin [extracellular] | several | - | - | 24870542
MAR09674 | 1,2-diacylglycerol-LD-TAG pool [nucleus] -> 1,2-diacylglycerol-LD-TAG pool [cytosol] | several | - | - | -
Diacylglycerol Transport | 1,2-diacylglycerol-LD-TAG pool [extracellular] <-> 1,2-diacylglycerol-LD-TAG pool [cytosol] | several | 2.7.1.107 | - | -
MAR00769 | glucosylceramide pool [cytosol] -> glucosylceramide pool [lysosome] | several | - | - | - Closed in the default model.
MAR00791 | D-galactosyl-N-acylsphingosine [cytosol] <-> D-galactosyl-N-acylsphingosine [lysosome] | several | - | - | -
MAR00796 | SM pool [cytosol] <-> SM pool [lysosome] | several | - | - | -
MAR05249 | SM pool [lysosome] -> SM pool [endoplasmic reticulum] | several | - | - | - Closed in the default model.
MAR00798 | sphingosine [cytosol] <-> sphingosine [lysosome] | several | - | - | -
MAR00802 | globotriaosylceramide [cytosol] -> globotriaosylceramide [lysosome] | several | - | - | - Closed in the default model.
MAR00831 | GM1 [cytosol] -> GM1 [lysosome] | several | - | - | - Closed in the default model.
MAR00913 | psychosine [cytosol] <-> psychosine [lysosome] | several | - | - | -
MAR00929 | PAPS [cytosol] -> PAPS [lysosome] | several | - | - | - Closed in the default model.
MAR02087 | 4-hydroxy-17beta-estradiol [cytosol] <-> 4-hydroxy-17beta-estradiol [lysosome] | several | - | - | -
MAR02090 | 17beta-estradiol-3,4-semiquinone [cytosol] <-> 17beta-estradiol-3,4-semiquinone [lysosome] | several | - | - | -
MAR02101 | 17beta-estradiol-2,3-semiquinone [cytosol] <-> 17beta-estradiol-2,3-semiquinone [lysosome] | several | - | - | -
MAR03987 | chitobiose [extracellular] -> chitobiose [lysosome] | several | - | - | 17267599
MAR04887 | H2O [cytosol] -> H2O [lysosome] | several | - | - | 3888072, 4684694
MAR04907 | ADP [lysosome] + ATP [cytosol] -> ADP [cytosol] + ATP [lysosome] | several | - | NME1-NME2 or NME3 or NME4 or NME5 or NME7 or AK9 or NME6 or NME1 or NME2 | 1459, 18406340, 8132483, 14598172
MAR04962 | N-acetylglucosamine [lysosome] -> N-acetylglucosamine [cytosol] | several | - | - | 3988731, 6706970, 7050120
MAR04960 | N-acetylglucosamine [cytosol] -> N-acetylglucosamine [endoplasmic reticulum] | several | - | - | 3988731, 6706970, 7050120 Closed in the default model.
MAR05047 | Pi [lysosome] -> Pi [cytosol] | several | - | SLC25A19 | 8691743
MAR05048 | arginine [lysosome] -> arginine [cytosol] | several | - | SLC36A1 | 17466261, 7718542, 10049700, 10072483, 10391915, 10574970, 11004451, 11311135, 11389679, 11557028, 11564694, 11742812, 11827462, 12117417, 12824232, 14574404, 14770310, 7690540, 9751058, 9759917, 12883891, 16288981, 1904693, 4424190, 6432599, 9868191, 15465786, 16082501
MAR05049 | asparagine [lysosome] -> asparagine [cytosol] | several | - | SLC36A1 | 11452978
MAR05050 | aspartate [lysosome] -> aspartate [cytosol] | several | - | SLC36A1 | -
MAR05051 | cysteine [lysosome] -> cysteine [cytosol] | several | - | SLC36A1 | 911815
MAR05052 | glutamine [lysosome] -> glutamine [cytosol] | several | - | SLC36A1 | 11311135, 11742806, 15280038, 16785209, 9829974
MAR05053 | glycine [lysosome] -> glycine [cytosol] | several | - | SLC36A1 | 16171773, 911815 Closed in the default model.
MAR05054 | histidine [lysosome] -> histidine [cytosol] | several | - | SLC36A1 | 14770310, 11004451, 15465786, 16082501, 17466261, 7718542, 10049700, 10072483, 10391915, 10574970, 11311135, 11389679, 11557028, 11564694, 11742812, 11827462, 12117417, 12824232, 14574404, 7690540, 9751058, 9759917, 12883891, 16288981, 1904693, 4424190, 6432599, 9868191 Closed in the default model.
MAR05055 | leucine [lysosome] -> leucine [cytosol] | several | - | SLC36A1 | 911815, 12930836, 16288981
MAR05056 | lysine [lysosome] -> lysine [cytosol] | several | - | SLC36A1 | 17466261, 7718542, 10049700, 10072483, 10391915, 10574970, 11004451, 11311135, 11389679, 11557028, 11564694, 11742812, 11827462, 12117417, 12824232, 14574404, 14770310, 7690540, 9751058, 9759917, 12883891, 16288981, 1904693, 4424190, 6432599, 9868191, 15465786, 16082501
MAR05057 | methionine [lysosome] -> methionine [cytosol] | several | - | SLC36A1 | 12930836, 16288981, 911815, 10049700, 10574970, 11389679, 11557028, 11564694, 12824232, 14574404
MAR05058 | phenylalanine [lysosome] -> phenylalanine [cytosol] | several | - | SLC36A1 | 10049700, 10574970, 11389679, 11557028, 11564694, 12824232, 14574404
MAR05059 | proline [lysosome] -> proline [cytosol] | several | - | SLC36A1 | 11004451, 911815 Closed in the default model.
MAR05060 | serine [lysosome] -> serine [cytosol] | several | - | SLC36A1 | 11004451, 911815
MAR05061 | tryptophan [lysosome] -> tryptophan [cytosol] | several | - | SLC36A1 | -
MAR05062 | tyrosine [lysosome] -> tyrosine [cytosol] | several | - | OCA2 or SLC36A1 | 12930836, 16288981, 911815, 10049700, 10574970, 11389679, 11557028, 11564694, 12824232, 14574404
MAR05063 | valine [lysosome] -> valine [cytosol] | several | - | SLC36A1 | -
MAR05064 | alanine [lysosome] -> alanine [cytosol] | several | - | SLC36A1 | 4684694, 911815 Closed in the default model.
MAR05065 | isoleucine [lysosome] -> isoleucine [cytosol] | several | - | SLC36A1 | 11004451, 11078698, 11311135, 11742806, 16785209, 911815
MAR05066 | threonine [lysosome] -> threonine [cytosol] | several | - | SLC36A1 | 911815
MAR05067 | glutamate [lysosome] -> glutamate [cytosol] | several | - | SLC36A1 | -
MAR05226 | GM2A [cytosol] -> GM2A [lysosome] | several | - | - | - Closed in the default model.
MAR05228 | apocytochrome-C [cytosol] -> apocytochrome-C [lysosome] | several | - | - | - Closed in the default model.
MAR05230 | LPL [cytosol] -> LPL [lysosome] | several | - | - | - Closed in the default model.
MAR07199 | [protein]-L-serine [cytosol] -> [protein]-L-serine [lysosome] | several | - | - | - Closed in the default model.
MAR07198 | [protein]-L-serine [lysosome] <-> [protein]-L-serine [endoplasmic reticulum] | several | - | - | -
MAR07432 | [protein]-L-serine [Golgi apparatus] <-> [protein]-L-serine [lysosome] | several | - | - | -
MAR07252 | D-xylose [lysosome] -> D-xylose [cytosol] | several | - | - | -
MAR08867 | D-xylose [cytosol] <-> D-xylose [extracellular] | several | - | SLC2A3 | -
MAR07283 | [protein]-L-asparagine [cytosol] <-> [protein]-L-asparagine [lysosome] | several | - | - | -
MAR07284 | [protein]-L-asparagine [lysosome] <-> [protein]-L-asparagine [endoplasmic reticulum] | several | - | - | -
MAR07430 | mannose [lysosome] -> mannose [cytosol] | several | - | - | -
MAR04973 | mannose [cytosol] <-> mannose [extracellular] | several | - | SLC2A3 or SLC2A1 or SLC2A2 | 12750891
MAR04975 | mannose [extracellular] + Na+ [extracellular] -> mannose [cytosol] + Na+ [cytosol] | several | - | SLC5A9 | - Closed in the default model.
MAR07470 | UDP-N-acetyl-D-galactosamine [cytosol] <-> UDP-N-acetyl-D-galactosamine [lysosome] | several | - | - | -
MAR07711 | AMP [cytosol] <-> AMP [lysosome] | several | - | - | -
MAR07720 | CMP [cytosol] <-> CMP [lysosome] | several | - | - | -
MAR07724 | dTMP [cytosol] <-> dTMP [lysosome] | several | - | - | -
MAR07730 | CoA [cytosol] <-> CoA [lysosome] | several | - | - | -
MAR07732 | dephospho-CoA [cytosol] <-> dephospho-CoA [lysosome] | several | - | - | -
MAR07762 | H2O2 [cytosol] -> H2O2 [lysosome] | several | - | - | - Closed in the default model.
MAR07799 | ATP [cytosol] + 3 H+ [cytosol] + H2O [cytosol] -> ADP [cytosol] + 4 H+ [lysosome] + Pi [cytosol] | several | - | ATP6V0A1 or ATP6V1H or ATP6AP1 or ATP6V0A4 or TCIRG1 or ATP6V0B or ATP6V0D2 or ATP6V0D1 or ATP6V0A2 or ATP6V0C | - Closed in the default model.
MAR07907 | de-Fuc form of PA6 [extracellular] -> de-Fuc form of PA6 [lysosome] | several | - | - | - Closed in the default model.
MAR07927 | 10-formyl-THF [cytosol] <-> 10-formyl-THF [lysosome] | several | - | - | -
MAR08118 | pentaglutamyl-folate(DHF) [cytosol] -> pentaglutamyl-folate(DHF) [lysosome] | several | - | - | - Closed in the default model.
MAR08131 | dihydrofolate [cytosol] <-> dihydrofolate [lysosome] | several | - | - | -
MAR08196 | beta-GalNAc-globoside [cytosol] -> beta-GalNAc-globoside [lysosome] | several | - | - | - Closed in the default model.
MAR08200 | alpha-GalNAc-globoside [cytosol] <-> alpha-GalNAc-globoside [lysosome] | several | - | - | -
MAR08203 | globoside [cytosol] -> globoside [lysosome] | several | - | - | - Closed in the default model.
MAR08208 | sulfatide galactocerebroside [cytosol] <-> sulfatide galactocerebroside [lysosome] | several | - | - | -
MAR08216 | digalactosylceramide [cytosol] -> digalactosylceramide [lysosome] | several | - | - | - Closed in the default model.
MAR08370 | N-acetylgalactosamine [lysosome] -> N-acetylgalactosamine [cytosol] | several | - | - | -
MAR08193 | N-acetylgalactosamine [cytosol] -> N-acetylgalactosamine [Golgi apparatus] | several | - | - | - Closed in the default model.
N-Acetylgalactosamine Export | N-acetylgalactosamine [cytosol] -> N-acetylgalactosamine [extracellular] | several | - | - | 25901891
MAR08588 | maltose [cytosol] -> maltose [lysosome] | several | - | - | - Closed in the default model.
MAR08590 | maltotriose [cytosol] <-> maltotriose [lysosome] | several | - | - | -
MAR08753 | methanol [cytosol] -> methanol [lysosome] | several | - | - | - Closed in the default model.
MAR08765 | galactose [lysosome] -> galactose [cytosol] | several | - | - | -
MAR04858 | galactose [cytosol] -> galactose [extracellular] | several | - | SLC2A3 or SLC2A1 or SLC2A8 or SLC2A2 or SLC2A10 | 11780753, 11882499, 12750891, 16669350, 1701966, 3399500 Closed in the default model.
MAR08876 | galactose [extracellular] + Na+ [extracellular] -> galactose [cytosol] + Na+ [cytosol] | several | - | SLC5A9 | - Closed in the default model.
MAR08877 | galactose [extracellular] + 2 Na+ [extracellular] -> galactose [cytosol] + 2 Na+ [cytosol] | several | - | SLC5A1 | - Closed in the default model.
Transport of D-Galactose from Extracellular Space to Cytosol of Mucosal Cells in Small Intestine | ATP [cytosol] + galactose [extracellular] + H2O [cytosol] + 2 Na+ [extracellular] -> ADP [cytosol] + galactose [cytosol] + H+ [cytosol] + 2 Na+ [cytosol] + Pi [cytosol] | several | - | SLC5A1 | 20522896, 14642859 Closed in the default model.
D-Galactose Transport via Proton Symport | galactose [extracellular] + 2 H+ [extracellular] -> galactose [cytosol] + 2 H+ [cytosol] | several | 2.4.1.92 | SLC5A1 | 11024018, 11034615, 12748858, 2490366, 8063771 Closed in the default model.
MAR08858 | UDP [cytosol] <-> UDP [lysosome] | several | - | - | -
MAR08875 | 6-deoxy-L-galactose [lysosome] -> 6-deoxy-L-galactose [cytosol] | several | - | - | -
MAR08885 | glucose [lysosome] -> glucose [cytosol] | several | - | - | -
MAR05029 | glucose [cytosol] -> glucose [extracellular] | several | - | SLC2A3 or SLC2A9 or SLC2A1 or SLC2A11 or SLC2A8 or SLC5A2 or SLC2A5 or SLC2A12 or SLC2A6 or SLC2A2 or SLC2A14 or SLC2A4 or SLC2A7 or SLC2A10 | 11780753, 11780754, 11882499, 16314530, 16669350, 9770484 Closed in the default model.
MAR05450 | glucose [extracellular] + Na+ [extracellular] -> glucose [cytosol] + Na+ [cytosol] | several | - | SLC5A9 or SLC5A2 or SLC5A12 or SLC5A10 or SLC5A11 | 12748858 Closed in the default model.
MAR07675 | glucose [cytosol] <-> glucose [Golgi apparatus] | several | - | SLC2A1 | -
MAR05027 | glucose [cytosol] <-> glucose [endoplasmic reticulum] | several | - | SLC2A1 | 11780753, 11780754, 11882499, 16314530, 16669350, 9770484
Glucose Transport via Membrane Vesicle | glucose [endoplasmic reticulum] -> glucose [extracellular] | several | 3.2.1.31 | - | 11882499 Closed in the default model.
MAR08884 | glucose [extracellular] + 2 Na+ [extracellular] -> glucose [cytosol] + 2 Na+ [cytosol] | several | - | SLC5A1 | - Closed in the default model.
Transport of D-Glucose  via Proton Symport | glucose [extracellular] + 2 H+ [extracellular] <-> glucose [cytosol] + 2 H+ [cytosol] | several | 3.2.1.50 | SLC5A1 | 11024018, 11034615, 12748858, 2490366, 8063771
Transport of D-Glucose from Extracellular Space to Cytosol of Mucosal Cells in Small Intestine | ATP [cytosol] + glucose [extracellular] + H2O [cytosol] + 2 Na+ [extracellular] -> ADP [cytosol] + glucose [cytosol] + H+ [cytosol] + 2 Na+ [cytosol] + Pi [cytosol] | several | - | SLC5A1 | 20522896, 14642859 Closed in the default model.
MAR08908 | H+ [cytosol] + L-iduronic acid [cytosol] <-> H+ [lysosome] + L-iduronic acid [lysosome] | several | - | SLC17A5 | -
MAR09672 | fatty acid pool [lysosome] -> fatty acid pool [cytosol] | several | - | - | -
MAR08720 | fatty acid pool [cytosol] -> fatty acid pool [extracellular] | several | - | - | - Closed in the default model.
fatty acid pool transport (Cytosol to Peroxisome) | fatty acid pool [cytosol] <-> fatty acid pool [peroxisome] | several | - | - | -
MAR00612 | CDP-diacylglycerol-LD-PI pool [lysosome] -> CDP-diacylglycerol-LD-PI pool [endoplasmic reticulum] | several | - | - | -
MAR04961 | N-acetylglucosamine [lysosome] -> N-acetylglucosamine [endoplasmic reticulum] | several | - | - | 3988731, 6706970, 7050120 Closed in the default model.
MAR05250 | PI pool [lysosome] -> PI pool [endoplasmic reticulum] | several | - | - | -
MAR00467 | PI pool [cytosol] <-> PI pool [endoplasmic reticulum] | several | - | - | -
MAR05251 | PC-LD pool [lysosome] -> PC-LD pool [endoplasmic reticulum] | several | - | - | -
MAR00461 | PC-LD pool [cytosol] <-> PC-LD pool [endoplasmic reticulum] | several | - | PCTP | -
MAR05252 | PE-LD pool [lysosome] -> PE-LD pool [endoplasmic reticulum] | several | - | - | -
Transport of Lysophosphatidylethanolamine | 2 PE-LD pool [cytosol] <-> 2 PE-LD pool [endoplasmic reticulum] | several | - | FABP1 | 9555061, 18511927, 9054409, 9082452, 19019918
MAR05253 | PS-LD pool [lysosome] -> PS-LD pool [endoplasmic reticulum] | several | - | - | -
MAR00466 | PS-LD pool [cytosol] <-> PS-LD pool [endoplasmic reticulum] | several | - | - | -
MAR05255 | 2-lysolecithin pool [lysosome] -> 2-lysolecithin pool [endoplasmic reticulum] | several | - | - | -
MAR00462 | 2-lysolecithin pool [cytosol] <-> 2-lysolecithin pool [endoplasmic reticulum] | several | - | - | -
MAR09738 | (10Z)-heptadecenoic acid [lysosome] -> (10Z)-heptadecenoic acid [cytosol] | several | - | - | -
MAR09739 | (11Z,14Z)-eicosadienoic acid [lysosome] -> (11Z,14Z)-eicosadienoic acid [cytosol] | several | - | - | -
MAR09740 | (11Z,14Z,17Z)-eicosatrienoic acid [lysosome] -> (11Z,14Z,17Z)-eicosatrienoic acid [cytosol] | several | - | - | -
MAR09741 | (13Z)-eicosenoic acid [lysosome] -> (13Z)-eicosenoic acid [cytosol] | several | - | - | -

Subsystem: Transport reactions